Sulfur cycle - Arvicola amphibius (Eurasian water vole)
KEGG pathway aamp01320
Organism: Arvicola amphibius (Eurasian water vole) (Eukaryotes > Animals > Mammals > Rodents)
Derived from the reference map by orthology, which does not show that the pathway is active here.
Class: Pathway map

[Reactions]
  Sulfate => Adenylyl sulfate. ATP + Sulfate <=> Diphosphate + Adenylyl sulfate (R00529, EC 2.7.7.4). Catalysed by 3'-phosphoadenosine 5'-phosphosulfate synthase: Papss2 (119800214), Papss1 (119800938).
  Adenylyl sulfate => 3'-Phosphoadenylyl sulfate. ATP + Adenylyl sulfate <=> ADP + 3'-Phosphoadenylyl sulfate (R00509, EC 2.7.1.25). Catalysed by 3'-phosphoadenosine 5'-phosphosulfate synthase: Papss2, Papss1.
